Fructose and mannose metabolism in Chryseobacterium gallinarum
Subsystem of 1324352.13 (emmamglass/ProbioticsAndWomensHealth), a genome-scale metabolic model of Chryseobacterium gallinarum. It holds 6 reactions and 10 genes.
The model file names no subsystems; reactions are grouped by the subsystem or pathway that their identifiers have in BiGG, VMH, KEGG or MetaCyc, so a group may be only a fragment of its pathway.
Identifiers like cgn:OK18_07465 are KEGG genes, often of other species, which seem to stand in for this genome's matching genes.

- D-Mannose1-phosphate <=> D-mannose-6-phosphate in the cytosol. D-Mannose 6-phosphate 1,6-phosphomutase (EC 5.4.2.8), encoded by cgn:OK18_07465.
- D-mannose-6-phosphate <=> 6-O-phosphonato-beta-D-fructofuranose in the cytosol. D-mannose-6-phosphate aldose-ketose-isomerase (EC 5.3.1.8), encoded by cgn:OK18_09045 or ctak:4412677_02529.
- L-Fucose + NAD <=> L-Fucono-1,5-lactone + NADH + H+ in the cytosol. L-fucose:NAD+ 1-oxidoreductase (EC 1.1.1.122), encoded by cgn:OK18_17370.
- D-Allose 6-phosphate <=> Allulose 6-phosphate in the cytosol. D-Allose-6-Phosphate Aldose-Ketose-Isomerase (EC 5.3.1.-), encoded by pcay:FRD00_24375 or cgn:OK18_07640.
- GTP + D-Mannose1-phosphate => PPi + GDP-mannose in the cytosol. Mannose-1-Phosphate Guanylyltransferase (EC 2.7.7.13), encoded by cgn:OK18_07875 or ful:C4N20_04100 or wvi:Weevi_1896.
- D-fructose-1-phosphate <=> Glycerone-phosphate + D-Glyceraldehyde in the cytosol. D-Fructose 1-phosphate D-glyceraldehyde-3-phosphate-lyase (EC 4.1.2.13), encoded by cgn:OK18_08015.

Genes: cgn:OK18_07465, cgn:OK18_17370, cgn:OK18_09045, ctak:4412677_02529, pcay:FRD00_24375, cgn:OK18_07640, cgn:OK18_07875, ful:C4N20_04100, wvi:Weevi_1896, cgn:OK18_08015